One subsystem of EMBL GEMs Lactobacillus farciminis KCTC 3681 DSM 20184, a genome-scale metabolic model of Lactobacillus farciminis KCTC 3681 DSM 20184: 9 reactions and 1 gene.
The model file names no subsystems; reactions are grouped by the subsystem or pathway that their identifiers have in BiGG, VMH, KEGG or MetaCyc, so a group may be only a fragment of its pathway.

reaction | equation | compartment | EC | gene rule | PMID
FASm220 | 3 H+ + (S)-Methylmalonyl-CoA + 2 NADPH + Arachidic acid -> CO2 + CoA + H2O + 2 NADP+ + Methyl behenic acid | cytosol | - | LF20184_RS03895 | -
FASm240 | 3 H+ + (S)-Methylmalonyl-CoA + 2 NADPH + Methyl behenic acid -> CO2 + CoA + H2O + 2 NADP+ + Dimethyl lignoceric acid | cytosol | - | LF20184_RS03895 | -
FASm260 | 3 H+ + (S)-Methylmalonyl-CoA + 2 NADPH + Dimethyl lignoceric acid -> CO2 + CoA + H2O + 2 NADP+ + Tri-methyl hexacosanoate | cytosol | - | LF20184_RS03895 | -
FASm280 | 3 H+ + (S)-Methylmalonyl-CoA + 2 NADPH + Tri-methyl hexacosanoate -> CO2 + CoA + H2O + 2 NADP+ + Tetra-methyl octacosanoate | cytosol | - | LF20184_RS03895 | -
PDIMAS | 2 H+ + 2 Tetra-methyl octacosanoate + Phthiocerol A -> 2 H2O + Phthiocerol dimycocerosate A (Mtb) | cytosol | - | - | -
PREPTHS | 14 H+ + 2 Malonyl-CoA + 2 (S)-Methylmalonyl-CoA + 10 NADPH + Eicosanoyl-ACP (n-C20:0) -> 2 CO2 + 4 CoA + 5 H2O + 10 NADP+ + Phthiocerol precursor bound ACP | cytosol | - | - | -
PREPHACPH | H2O + Phthiocerol precursor bound ACP -> Acyl carrier protein + H+ + Phthiocerol precursor | cytosol | - | - | -
PHTHDLS | H+ + Phthiocerol precursor -> CO2 + Phthiodolone | cytosol | - | - | -
PHTHS | S-Adenosyl-L-methionine + NADPH + Phthiodolone -> S-Adenosyl-L-homocysteine + NADP+ + Phthiocerol A | cytosol | - | - | -

Subsystem: Membrane Metabolism